Fischerella-sp-NIES-3754 (paromita98/RECONSTRUCTION-OF-GENOME-SCALE-METABOLIC-MODEL): androstenedione degradation II (anaerobic)
Organism: an organism or community that the file does not name
55 reactions.

1. Succinyl-CoA:acetyl-CoA C-acyltransferase (rxn00598_c0), EC 2.3.1.9, 2.3.1.16
   CoA + 3-Oxoadipyl-CoA → Acetyl-CoA + Succinyl-CoA  (cytosol)
   KEGG R00829; MetaNetX MNXR94967

2. acetyl-CoA:propanoyl-CoA 2-C-acetyltransferase (rxn00676_c0), EC 2.3.1.9, 2.3.1.16
   Acetyl-CoA + Propionyl-CoA ⇌ CoA + 2-Methylacetoacetyl-CoA  (cytosol)
   KEGG R00927; MetaNetX MNXR95195

3. butanoyl-CoA:acetyl-CoA C-butanoyltransferase (rxn00874_c0), EC 2.3.1.9, 2.3.1.16
   Acetyl-CoA + Butyryl-CoA ⇌ CoA + 3-Oxohexanoyl-CoA  (cytosol)
   KEGG R01177; MetaNetX MNXR95196

4. (S)-Hydroxyhexanoyl-CoA:NAD+ oxidoreductase (rxn03249_c0), EC 1.1.1.35
   NAD + (S)-Hydroxyhexanoyl-CoA ⇌ H+ + NADH + 3-Oxohexanoyl-CoA  (cytosol)
   KEGG R04748; MetaNetX MNXR100543

5. Octanoyl-CoA:acetyl-CoA C-acyltransferase (rxn02680_c0), EC 2.3.1.9, 2.3.1.16
   Acetyl-CoA + Octanoyl-CoA ⇌ CoA + 3-Oxodecanoyl-CoA  (cytosol)
   KEGG R03778; MetaNetX MNXR95198

6. (S)-Hydroxydecanoyl-CoA:NAD+ oxidoreductase (rxn03244_c0), EC 1.1.1.35
   NAD + (S)-Hydroxydecanoyl-CoA ⇌ H+ + NADH + 3-Oxodecanoyl-CoA  (cytosol)
   KEGG R04743; MetaNetX MNXR100545

7. myristoyl-CoA:acetylCoA C-myristoyltransferase (rxn02804_c0), EC 2.3.1.9, 2.3.1.16
   Acetyl-CoA + Myristoyl-CoA ⇌ CoA + 3-Oxopalmitoyl-CoA  (cytosol)
   KEGG R03991; MetaNetX MNXR95203

8. (S)-3-Hydroxyhexadecanoyl-CoA:NAD+ oxidoreductase (rxn03239_c0), EC 1.1.1.35
   NAD + (S)-3-Hydroxyhexadecanoyl-CoA ⇌ H+ + NADH + 3-Oxopalmitoyl-CoA  (cytosol)
   KEGG R04737; MetaNetX MNXR100548

9. Decanoyl-CoA:acetyl-CoA C-acyltransferase (rxn03243_c0), EC 2.3.1.9, 2.3.1.16
   Acetyl-CoA + Decanoyl-CoA ⇌ CoA + 3-Oxododecanoyl-CoA  (cytosol)
   KEGG R04742; MetaNetX MNXR95200

10. (S)-3-Hydroxydodecanoyl-CoA:NAD+ oxidoreductase (rxn03242_c0), EC 1.1.1.35
   NAD + (S)-3-Hydroxydodecanoyl-CoA ⇌ H+ + NADH + 3-Oxododecanoyl-CoA  (cytosol)
   KEGG R04741; MetaNetX MNXR100546

11. Hexanoyl-CoA:acetyl-CoA C-acyltransferase (rxn03248_c0), EC 2.3.1.9, 2.3.1.16
   Acetyl-CoA + Hexanoyl-CoA ⇌ CoA + 3-Oxooctanoyl-CoA  (cytosol)
   KEGG R04747; MetaNetX MNXR109092

12. (S)-Hydroxyoctanoyl-CoA:NAD+ oxidoreductase (rxn03246_c0), EC 1.1.1.35
   NAD + (S)-Hydroxyoctanoyl-CoA ⇌ H+ + NADH + 3-Oxooctanoyl-CoA  (cytosol)
   KEGG R04745; MetaNetX MNXR100544

13. rxn03796 (rxn03796_c0), EC 2.3.1.9, 2.3.1.16
   CoA + Benzoyl acetyl-CoA ⇌ H+ + Acetyl-CoA + Benzoyl-CoA  (cytosol)
   KEGG R05506; MetaNetX MNXR109642

14. Acyl-CoA:acetyl-CoA C-acyltransferase (rxn05831_c0), EC 2.3.1.9, 2.3.1.16
   Acetyl-CoA + Acyl-CoA ⇌ CoA + 3-Oxoacyl-CoA  (cytosol)
   KEGG R00391; MetaNetX MNXR100928

15. (3S)-3-Hydroxyacyl-CoA:NAD+ oxidoreductase (rxn06037_c0), EC 1.1.1.35
   NAD + (S)-3-Hydroxyacyl-CoA ⇌ H+ + NADH + 3-Oxoacyl-CoA  (cytosol)
   KEGG R01778; MetaNetX MNXR100551

16. Lauroyl-CoA:acetyl-CoA C-acyltransferase (rxn06510_c0), EC 2.3.1.9, 2.3.1.16
   Acetyl-CoA + Lauroyl-CoA ⇌ CoA + 3-Oxotetradecanoyl-CoA  (cytosol)
   KEGG R03858; MetaNetX MNXR95201

17. (S)-3-Hydroxytetradecanoyl-CoA:NAD+ oxidoreductase (rxn06777_c0), EC 1.1.1.35
   H+ + NADH + 3-Oxotetradecanoyl-CoA → NAD + (S)-3-Hydroxytetradecanoyl-CoA  (cytosol)
   KEGG R04739; MetaNetX MNXR100547

18. rxn07681 (rxn07681_c0), EC 2.3.1.9, 2.3.1.16
   Acetyl-CoA + OPC6-CoA ⇌ CoA + 3-Oxo-OPC8-CoA  (cytosol)
   KEGG R07891; MetaNetX MNXR111474

19. rxn07680 (rxn07680_c0), EC 1.1.1.35
   NAD + 3-Hydroxy-OPC8-CoA ⇌ H+ + NADH + 3-Oxo-OPC8-CoA  (cytosol)
   KEGG R07890; MetaNetX MNXR111473

20. rxn07685 (rxn07685_c0), EC 2.3.1.9, 2.3.1.16
   Acetyl-CoA + OPC4-CoA ⇌ CoA + 3-Oxo-OPC6-CoA  (cytosol)
   KEGG R07895; MetaNetX MNXR111478

21. rxn07684 (rxn07684_c0), EC 1.1.1.35
   NAD + 3-Hydroxy-OPC6-CoA ⇌ H+ + NADH + 3-Oxo-OPC6-CoA  (cytosol)
   KEGG R07894; MetaNetX MNXR111477

22. rxn07689 (rxn07689_c0), EC 2.3.1.9, 2.3.1.16
   Acetyl-CoA + (+)-7-Isojasmonic acid CoA ⇌ CoA + 3-Oxo-OPC4-CoA  (cytosol)
   KEGG R07899; MetaNetX MNXR111482

23. rxn07688 (rxn07688_c0), EC 1.1.1.35
   NAD + 3-Hydroxy-OPC4-CoA ⇌ H+ + NADH + 3-Oxo-OPC4-CoA  (cytosol)
   KEGG R07898; MetaNetX MNXR111481

24. rxn07727 (rxn07727_c0), EC 2.3.1.9, 2.3.1.16
   Acetyl-CoA + (4Z,7Z,10Z,13Z,16Z,19Z)-Docosahexaenoyl-CoA ⇌ CoA + (6Z,9Z,12Z,15Z,18Z,21Z)-3-Oxotetracosahexa-6,9,12,15,18,21-enoyl-CoA  (cytosol)
   KEGG R07937; MetaNetX MNXR111520

25. rxn07743 (rxn07743_c0), EC 2.3.1.9, 2.3.1.16
   Acetyl-CoA + (4Z,7Z,10Z,13Z,16Z)-Docosapentaenoyl-CoA ⇌ CoA + (6Z,9Z,12Z,15Z,18Z)-3-Oxotetracosapenta-6,9,12,15,18-enoyl-CoA  (cytosol)
   KEGG R07953; MetaNetX MNXR111536

26. 7-methyl-3-oxo-6-octenoyl-CoA:acetyl-CoA C-acyltransferase (rxn07880_c0), EC 2.3.1.9, 2.3.1.16
   CoA + 7-Methyl-3-oxo-6-octenoyl-CoA ⇌ Acetyl-CoA + 5-Methylhex-4-enoyl-CoA  (cytosol)
   KEGG R08091; MetaNetX MNXR111670

27. 3-methylcrotonyl-CoA:acetyl-CoA C-acyltransferase (rxn07884_c0), EC 2.3.1.9, 2.3.1.16
   CoA + 5-Methyl-3-oxo-4-hexenoyl-CoA ⇌ H+ + Acetyl-CoA + Dimethylacryloyl-CoA  (cytosol)
   KEGG R08095; MetaNetX MNXR111674

28. 3beta-Hydroxyandrost-5-en-17-one:NAD+ 3-oxidoreductase/delta5-delta-4 isomerase (rxn01337_c0), EC 1.1.1.145
   NAD + DHA ⇌ H+ + NADH + Androstenedione  (cytosol)
   KEGG R01837; MetaNetX MNXR107198

29. 3beta-Hydroxyandrost-5-en-17-one:NADP+ 3-oxidoreductase (rxn01339_c0), EC 1.1.1.145
   NADP + DHA ⇌ H+ + NADPH + Androstenedione  (cytosol)

30. (S)-3-Hydroxybutanoyl-CoA:NAD+ oxidoreductase (rxn01451_c0), EC 1.1.1.35
   NAD + (S)-3-Hydroxybutyryl-CoA ⇌ H+ + NADH + Acetoacetyl-CoA  (cytosol)
   KEGG R01975; MetaNetX MNXR100541

31. Pregnenolone:NAD+ 3-oxidoreductase (rxn01586_c0), EC 1.1.1.145
   NAD + Pregnenolone ⇌ H+ + NADH + Progesterone  (cytosol)
   KEGG R02216; MetaNetX MNXR107382

32. Pregnenolone:NADP+ 3-oxidoreductase (rxn01587_c0), EC 1.1.1.145
   NADP + Pregnenolone ⇌ H+ + NADPH + Progesterone  (cytosol)

33. Testosterone delta5-delat4-isomerase (rxn01809_c0), EC 1.1.1.145
   H+ + NADH + Testosterone ⇌ NAD + Androstenediol  (cytosol)
   KEGG R02499; MetaNetX MNXR107545

34. Testosterone delta5-delat4-isomerase (rxn01810_c0), EC 1.1.1.145
   H+ + NADPH + Testosterone ⇌ NADP + Androstenediol  (cytosol)

35. Cortisol delta5-delat4-isomerase (rxn02038_c0), EC 1.1.1.145
   H+ + NADH + Cortisol ⇌ NAD + 11beta,17alpha,21-Trihydroxypregnenolone  (cytosol)
   KEGG R02840; MetaNetX MNXR107768

36. Cortisol delta5-delat4-isomerase (rxn02040_c0), EC 1.1.1.145
   H+ + NADPH + Cortisol ⇌ NADP + 11beta,17alpha,21-Trihydroxypregnenolone  (cytosol)

37. 3beta-Hydroxy-delta5-steroid:NAD+ 3-oxidoreductase (rxn02272_c0), EC 1.1.1.145
   NAD + 3beta-Hydroxy-delta5-steroid ⇌ H+ + NADH + 3-Oxo-delta5-steroid  (cytosol)
   KEGG R03176; MetaNetX MNXR108004

38. 17alpha-Hydroxypregnenolone:NAD+ 3-oxidoreductase (rxn02385_c0), EC 1.1.1.145
   NAD + 17alpha-Hydroxypregnenolone ⇌ H+ + NADH + 17alpha-Hydroxyprogesterone  (cytosol)
   KEGG R03327; MetaNetX MNXR108096

39. 17alpha-Hydroxypregnenolone:NADP+ 3-oxidoreductase (rxn02386_c0), EC 1.1.1.145
   NADP + 17alpha-Hydroxypregnenolone ⇌ H+ + NADPH + 17alpha-Hydroxyprogesterone  (cytosol)

40. 21-Hydroxypregnenolone:NAD+ 3-oxidoreductase (rxn02905_c0), EC 1.1.1.145
   NAD + 21-Hydroxypregnenolone ⇌ H+ + NADH + DOC  (cytosol)
   KEGG R04163; MetaNetX MNXR108701

41. 21-Hydroxypregnenolone:NADP+ 3-oxidoreductase (rxn02906_c0), EC 1.1.1.145
   NADP + 21-Hydroxypregnenolone ⇌ H+ + NADPH + DOC  (cytosol)

42. 16alpha-Hydroxyandrost-4-ene-3,17-dione delta5-delat4-isomerase (rxn03198_c0), EC 1.1.1.145
   H+ + NADH + 4-Androsten-16alpha-ol-3,17-dione ⇌ NAD + 16alpha-Hydroxydehydroepiandrosterone  (cytosol)
   KEGG R04678; MetaNetX MNXR109040

43. 16alpha-Hydroxyandrost-4-ene-3,17-dione delta5-delat4-isomerase (rxn03199_c0), EC 1.1.1.145
   H+ + NADPH + 4-Androsten-16alpha-ol-3,17-dione ⇌ NADP + 16alpha-Hydroxydehydroepiandrosterone  (cytosol)

44. 3alpha,7alpha,24-trihydroxy-5beta-cholestanoyl-CoA:NAD+ oxidoreductase (rxn03287_c0), EC 1.1.1.35
   NAD + 3alpha,7alpha,24-Trihydroxy-5beta-cholestanoyl-CoA ⇌ H+ + NADH + 3alpha,7alpha-Dihydroxy-5beta-24-oxocholestanoyl-CoA  (cytosol)
   KEGG R04810; MetaNetX MNXR109134

45. acetyl-CoA C-acyltransferase, putative / 3-ketoacyl-CoA thiolase, putative (rxn03288_c0), EC 2.3.1.9, 2.3.1.16
   CoA + 3alpha,7alpha-Dihydroxy-5beta-24-oxocholestanoyl-CoA → Propionyl-CoA + Chenodeoxyglycocholoyl-CoA  (cytosol)

46. 3alpha,7alpha,12alpha,24-tetrahydroxy-5beta-cholestanoyl-CoA:NAD+ oxidoreductase (rxn03289_c0), EC 1.1.1.35
   NAD + 3alpha,7alpha,12alpha,24-Tetrahydroxy-5beta-cholestanoyl-CoA ⇌ H+ + NADH + 3alpha,7alpha,12alpha-Trihydroxy-5beta-24-oxocholestanoyl-CoA  (cytosol)
   KEGG R04812; MetaNetX MNXR109136

47. 3alpha,7alpha,12alpha,24-tetrahydroxy-5beta-cholestanoyl-CoA:NAD+ oxidoreductase (rxn15495_c0), EC 1.1.1.35
   NAD + (24R,25R)-3alpha,7alpha,12alpha,24-Tetrahydroxy-5beta-cholestan-26- oyl-CoA ⇌ H+ + NADH + 3alpha,7alpha,12alpha-Trihydroxy-5beta-24-oxocholestanoyl-CoA  (cytosol)

48. 11-Deoxycortisol delta5-delat4-isomerase (rxn03317_c0), EC 1.1.1.145
   H+ + NADH + Cortodoxone ⇌ NAD + 17alpha,21-Dihydroxypregnenolone  (cytosol)
   KEGG R04849; MetaNetX MNXR109163

49. 11-Deoxycortisol delta5-delat4-isomerase (rxn03319_c0), EC 1.1.1.145
   H+ + NADPH + Cortodoxone ⇌ NADP + 17alpha,21-Dihydroxypregnenolone  (cytosol)

50. (3S)-3-Hydroxyacyl-CoA:NAD+ oxidoreductase (rxn03860_c0), EC 1.1.1.35
   NAD + (Hydroxymethylphenyl)succinyl-CoA ⇌ H+ + NADH + Benzoylsuccinyl-CoA  (cytosol)
   KEGG R05575; MetaNetX MNXR109693

51. (S)-3-hydroxyacyl-CoA:NAD+ oxidoreductase (rxn04750_c0), EC 1.1.1.35
   H+ + NADH + 3-Oxoadipyl-CoA → NAD + (3S)-3-Hydroxyadipyl-CoA  (cytosol)
   KEGG R06941; MetaNetX MNXR100555

52. 3-hydroxy-5-methylhex-4-enoyl-CoA:NAD+ oxidoreductase (rxn07883_c0), EC 1.1.1.35
   NAD + 3-Hydroxy-5-methylhex-4-enoyl-CoA ⇌ H+ + NADH + 5-Methyl-3-oxo-4-hexenoyl-CoA  (cytosol)
   KEGG R08094; MetaNetX MNXR111673

53. 3-hydroxyacyl-CoA dehydrogenase (3-oxooctadecanoyl-CoA) (rxn08700_c0), EC 1.1.1.35
   NAD + (S)-3-Hydroxyoctadecanoyl-CoA → H+ + NADH + 3-Oxostearoyl-CoA  (cytosol)

54. 3-ketoacyl-CoA thiolase (rxn08767_c0), EC 2.3.1.9, 2.3.1.16
   CoA + 3-Oxostearoyl-CoA → H+ + Acetyl-CoA + Palmitoyl-CoA  (cytosol)

55. 3-Hydroxy-2-methylpropanoate:NAD+ oxidoreductase (rxn15510_c0), EC 1.1.1.35
   NAD + (2R)-3-hydroxy-2-methylpropanoate ⇌ H+ + NADH + (2S)-2-methyl-3-oxopropanoate  (cytosol)